One subsystem of AGORA 1.03 Edwardsiella tarda ATCC 23685, a genome-scale metabolic model of Edwardsiella tarda ATCC 23685: 13 reactions and 15 genes.

- D-ribulose 5-phosphate(2-) → 3,4-dihydroxy-2-butanone 4-phosphate + Formate + H+ in the cytosol. 3,4-Dihydroxy-2-butanone-4-phosphate synthase (EC 4.1.99.12), encoded by 500638.3.peg.1157 and 500638.3.peg.383.
- 4-(1-D-Ribitylamino)-5-aminouracil + 3,4-dihydroxy-2-butanone 4-phosphate → 6,7-Dimethyl-8-(1-D-ribityl)lumazine + 2 H2O + phosphate in the cytosol. riboflavin synthase (EC 2.5.1.78, 2.5.1.9), encoded by 500638.3.peg.1470.
- 2 6,7-Dimethyl-8-(1-D-ribityl)lumazine → 4-(1-D-Ribitylamino)-5-aminouracil + Riboflavin in the cytosol. riboflavin synthase (EC 2.5.1.9), encoded by 500638.3.peg.2553.
- ATP + Riboflavin → ADP + FMN + H+ in the cytosol. Riboflavin Kinase (EC 2.7.1.26), encoded by 500638.3.peg.619.
- ATP + FMN + H+ → FAD + Diphosphate in the cytosol. FMN Adenylyltransferase (EC 2.7.7.2), encoded by 500638.3.peg.619.
- FMN + H+ + NADPH → Reduced FMN + NADP+ in the cytosol. FMN reductase (EC 1.5.1.-, 1.5.1.38, 1.5.1.39), encoded by 500638.3.peg.1304.
- 4 Fe2+ + 4 H+ + O2 → 4 Fe3+ + 2 H2O in the cytosol. Ferroxidase (EC 1.16.3.1), encoded by 500638.3.peg.1923 or 500638.3.peg.2473 or 500638.3.peg.673.
- GTP + 3 H2O → 2,5-Diamino-6-hydroxy-4-(5-phosphoribosylamino)-pyrimidine + Formate + 2 H+ + Diphosphate in the cytosol. GTP cyclohydrolase II, encoded by 500638.3.peg.1157.
- 2,5-Diamino-6-hydroxy-4-(5-phosphoribosylamino)-pyrimidine + H2O + H+ → 5-Amino-6-(5-phosphoribosylamino)uracil + Ammonium in the cytosol. diaminohydroxyphosphoribosylaminopyrimidine deaminase, encoded by 500638.3.peg.1469.
- 5-Amino-6-(5-phosphoribosylamino)uracil + H+ + NADPH → 5-Amino-6-(5-phosphoribitylamino)uracil + NADP+ in the cytosol. 5-amino-6-(5-phosphoribosylamino)uracil reductase (EC 1.1.1.193), encoded by 500638.3.peg.1469.
- 5-Amino-6-(5-phosphoribitylamino)uracil + H2O → 4-(1-D-Ribitylamino)-5-aminouracil + phosphate in the cytosol. pyrimidine phosphatase (EC 3.1.3.-, 3.1.3.104), no gene assigned.
- ATP + GTP → AMP + Guanosine 3-diphosphate 5-triphosphate + H+ in the cytosol. GTP diphosphokinase (EC 2.7.6.5), encoded by 500638.3.peg.1884 or 500638.3.peg.2952.
- H2O + NMN → phosphate + N-Ribosylnicotinamide in the cytosol. 5-Nucleotidase (dTMP) (EC 3.1.3.35, 3.1.3.5, 3.1.3.89), encoded by 500638.3.peg.1659 or 500638.3.peg.2006 or 500638.3.peg.61.

Subsystem: Vitamin B2 metabolism